Path2Models BMID000000141932: Polyketide sugar unit biosynthesis
Organism: Rhizobium fredii (strain HH103)
2 reactions and 3 genes.
The model assigns no subsystems; reactions are grouped by the KEGG pathway of their KEGG reaction, so a group may be only a fragment of its pathway. Arrows are two-way because the pipeline did not curate directions.

1. dTDP-4-dehydro-6-deoxy-D-glucose 3,5-epimerase (MNXR20325_i), EC 5.1.3.13
   dTDP-4-dehydro-6-deoxy-L-mannose(2-) ⇌ dTDP-4-dehydro-6-deoxy-alpha-D-glucose  (intracellular)
   Genes: SFHH103_02303 or SFHH103_05711
   KEGG R06514

2. dTDPglucose 4,6-hydro-lyase (MNXR5009_i), EC 4.2.1.46
   H2O + dTDP-4-dehydro-6-deoxy-alpha-D-glucose ⇌ dTDP-alpha-D-glucose  (intracellular)
   Genes: SFHH103_05431
   KEGG R06513